Pathway: Fatty acid metabolism - Prosthecochloris sp. HL-130-GSB
KEGG pathway prs01212
Organism: Prosthecochloris sp. HL-130-GSB (Prokaryotes > Bacteria > Chlorobiota > Prosthecochloris)
Genes are placed on KEGG's reference pathway by orthology. The organism may not use every step.
Class: Pathway map

[Fatty acid biosynthesis, elongation (module M00083, complete in this genome)]
(1) Acetyl-[acyl-carrier protein] + Malonyl-[acyl-carrier protein] => Acetoacetyl-[acp]. Acetyl-[acyl-carrier protein] + Malonyl-[acyl-carrier protein] <=> Acetoacetyl-[acp] + CO2 + Acyl-carrier protein (R04355, EC 2.3.1.179). Catalysed by 3-oxoacyl-[acyl-carrier-protein] synthase II: B9H02_00780.
(2) Acetoacetyl-[acp] => (3R)-3-Hydroxybutanoyl-[acyl-carrier protein]. (3R)-3-Hydroxybutanoyl-[acyl-carrier protein] + NADP+ <=> Acetoacetyl-[acp] + NADPH + H+ (R04533, EC 1.1.1.100). Catalysed by 3-oxoacyl-[acyl-carrier protein] reductase: B9H02_00790, B9H02_08755.
(3) (3R)-3-Hydroxybutanoyl-[acyl-carrier protein] => But-2-enoyl-[acyl-carrier protein]. (3R)-3-Hydroxybutanoyl-[acyl-carrier protein] <=> But-2-enoyl-[acyl-carrier protein] + H2O (R04428, EC 4.2.1.59). Catalysed by UDP-3-O-[3-hydroxymyristoyl] N-acetylglucosamine deacetylase / 3-hydroxyacyl-[acyl-carrier-protein] dehydratase: B9H02_02325.
(4) But-2-enoyl-[acyl-carrier protein] => Butyryl-[acp]. Butyryl-[acp] + NAD+ <=> But-2-enoyl-[acyl-carrier protein] + NADH + H+ (R04429, EC 1.3.1.9). Catalysed by enoyl-[acyl-carrier protein] reductase I: B9H02_03315. Alternatively: Butyryl-[acp] + NADP+ <=> But-2-enoyl-[acyl-carrier protein] + NADPH + H+ (R04430, EC 1.3.1.10). Catalysed by enoyl-[acyl-carrier protein] reductase I: B9H02_03315.
(5) Butyryl-[acp] + Malonyl-[acyl-carrier protein] => 3-Oxohexanoyl-[acp]. Butyryl-[acp] + Malonyl-[acyl-carrier protein] <=> 3-Oxohexanoyl-[acp] + CO2 + Acyl-carrier protein (R04952, EC 2.3.1.179). Catalysed by 3-oxoacyl-[acyl-carrier-protein] synthase II: B9H02_00780.
(6) 3-Oxohexanoyl-[acp] => (3R)-3-Hydroxyhexanoyl-[acyl-carrier protein]. (3R)-3-Hydroxyhexanoyl-[acyl-carrier protein] + NADP+ <=> 3-Oxohexanoyl-[acp] + NADPH + H+ (R04953, EC 1.1.1.100). Catalysed by 3-oxoacyl-[acyl-carrier protein] reductase: B9H02_00790, B9H02_08755.
(7) (3R)-3-Hydroxyhexanoyl-[acyl-carrier protein] => trans-Hex-2-enoyl-[acp]. (3R)-3-Hydroxyhexanoyl-[acyl-carrier protein] <=> trans-Hex-2-enoyl-[acp] + H2O (R04954, EC 4.2.1.59). Catalysed by UDP-3-O-[3-hydroxymyristoyl] N-acetylglucosamine deacetylase / 3-hydroxyacyl-[acyl-carrier-protein] dehydratase: B9H02_02325.
(8) trans-Hex-2-enoyl-[acp] => Hexanoyl-[acp]. Hexanoyl-[acp] + NAD+ <=> trans-Hex-2-enoyl-[acp] + NADH + H+ (R04955, EC 1.3.1.9). Catalysed by enoyl-[acyl-carrier protein] reductase I: B9H02_03315. Alternatively: Hexanoyl-[acp] + NADP+ <=> trans-Hex-2-enoyl-[acp] + NADPH + H+ (R04956, EC 1.3.1.10). Catalysed by enoyl-[acyl-carrier protein] reductase I: B9H02_03315.
(9) Hexanoyl-[acp] + Malonyl-[acyl-carrier protein] => 3-Oxooctanoyl-[acp]. Hexanoyl-[acp] + Malonyl-[acyl-carrier protein] <=> 3-Oxooctanoyl-[acp] + CO2 + Acyl-carrier protein (R04957, EC 2.3.1.179). Catalysed by 3-oxoacyl-[acyl-carrier-protein] synthase II: B9H02_00780.
(10) 3-Oxooctanoyl-[acp] => (3R)-3-Hydroxyoctanoyl-[acyl-carrier protein]. (3R)-3-Hydroxyoctanoyl-[acyl-carrier protein] + NADP+ <=> 3-Oxooctanoyl-[acp] + NADPH + H+ (R04536, EC 1.1.1.100). Catalysed by 3-oxoacyl-[acyl-carrier protein] reductase: B9H02_00790, B9H02_08755.
(11) (3R)-3-Hydroxyoctanoyl-[acyl-carrier protein] => trans-Oct-2-enoyl-[acp]. (3R)-3-Hydroxyoctanoyl-[acyl-carrier protein] <=> trans-Oct-2-enoyl-[acp] + H2O (R04537, EC 4.2.1.59). Catalysed by UDP-3-O-[3-hydroxymyristoyl] N-acetylglucosamine deacetylase / 3-hydroxyacyl-[acyl-carrier-protein] dehydratase: B9H02_02325.
(12) trans-Oct-2-enoyl-[acp] => Octanoyl-[acp]. Octanoyl-[acp] + NAD+ <=> trans-Oct-2-enoyl-[acp] + NADH + H+ (R04958, EC 1.3.1.9). Catalysed by enoyl-[acyl-carrier protein] reductase I: B9H02_03315. Alternatively: Octanoyl-[acp] + NADP+ <=> trans-Oct-2-enoyl-[acp] + NADPH + H+ (R04959, EC 1.3.1.10). Catalysed by enoyl-[acyl-carrier protein] reductase I: B9H02_03315.
(13) Octanoyl-[acp] + Malonyl-[acyl-carrier protein] => 3-Oxodecanoyl-[acp]. Octanoyl-[acp] + Malonyl-[acyl-carrier protein] <=> 3-Oxodecanoyl-[acp] + CO2 + Acyl-carrier protein (R04960, EC 2.3.1.179). Catalysed by 3-oxoacyl-[acyl-carrier-protein] synthase II: B9H02_00780.
(14) 3-Oxodecanoyl-[acp] => (3R)-3-Hydroxydecanoyl-[acyl-carrier protein]. (3R)-3-Hydroxydecanoyl-[acyl-carrier protein] + NADP+ <=> 3-Oxodecanoyl-[acp] + NADPH (R04534, EC 1.1.1.100). Catalysed by 3-oxoacyl-[acyl-carrier protein] reductase: B9H02_00790, B9H02_08755.
(15) (3R)-3-Hydroxydecanoyl-[acyl-carrier protein] => trans-Dec-2-enoyl-[acp]. (3R)-3-Hydroxydecanoyl-[acyl-carrier protein] <=> trans-Dec-2-enoyl-[acp] + H2O (R04535, EC 4.2.1.59). Catalysed by UDP-3-O-[3-hydroxymyristoyl] N-acetylglucosamine deacetylase / 3-hydroxyacyl-[acyl-carrier-protein] dehydratase: B9H02_02325.
(16) trans-Dec-2-enoyl-[acp] => Decanoyl-[acp]. Decanoyl-[acp] + NAD+ <=> trans-Dec-2-enoyl-[acp] + NADH + H+ (R04961, EC 1.3.1.9). Catalysed by enoyl-[acyl-carrier protein] reductase I: B9H02_03315. Alternatively: Decanoyl-[acp] + NADP+ <=> trans-Dec-2-enoyl-[acp] + NADPH + H+ (R04962, EC 1.3.1.10). Catalysed by enoyl-[acyl-carrier protein] reductase I: B9H02_03315.
(17) Decanoyl-[acp] + Malonyl-[acyl-carrier protein] => 3-Oxododecanoyl-[acp]. Decanoyl-[acp] + Malonyl-[acyl-carrier protein] <=> 3-Oxododecanoyl-[acp] + CO2 + Acyl-carrier protein (R04963, EC 2.3.1.179). Catalysed by 3-oxoacyl-[acyl-carrier-protein] synthase II: B9H02_00780.
(18) 3-Oxododecanoyl-[acp] => (3R)-3-Hydroxydodecanoyl-[acyl-carrier protein]. (3R)-3-Hydroxydodecanoyl-[acyl-carrier protein] + NADP+ <=> 3-Oxododecanoyl-[acp] + NADPH + H+ (R04964, EC 1.1.1.100). Catalysed by 3-oxoacyl-[acyl-carrier protein] reductase: B9H02_00790, B9H02_08755.
(19) (3R)-3-Hydroxydodecanoyl-[acyl-carrier protein] => trans-Dodec-2-enoyl-[acp]. (3R)-3-Hydroxydodecanoyl-[acyl-carrier protein] <=> trans-Dodec-2-enoyl-[acp] + H2O (R04965, EC 4.2.1.59). Catalysed by UDP-3-O-[3-hydroxymyristoyl] N-acetylglucosamine deacetylase / 3-hydroxyacyl-[acyl-carrier-protein] dehydratase: B9H02_02325.
(20) trans-Dodec-2-enoyl-[acp] => Dodecanoyl-[acyl-carrier protein]. Dodecanoyl-[acyl-carrier protein] + NAD+ <=> trans-Dodec-2-enoyl-[acp] + NADH + H+ (R04724, EC 1.3.1.9). Catalysed by enoyl-[acyl-carrier protein] reductase I: B9H02_03315. Alternatively: Dodecanoyl-[acyl-carrier protein] + NADP+ <=> trans-Dodec-2-enoyl-[acp] + NADPH + H+ (R04725, EC 1.3.1.10). Catalysed by enoyl-[acyl-carrier protein] reductase I: B9H02_03315.
(21) Dodecanoyl-[acyl-carrier protein] + Malonyl-[acyl-carrier protein] => 3-Oxotetradecanoyl-[acp]. Dodecanoyl-[acyl-carrier protein] + Malonyl-[acyl-carrier protein] <=> 3-Oxotetradecanoyl-[acp] + CO2 + Acyl-carrier protein (R04726, EC 2.3.1.179). Catalysed by 3-oxoacyl-[acyl-carrier-protein] synthase II: B9H02_00780.
(22) 3-Oxotetradecanoyl-[acp] => (3R)-3-Hydroxytetradecanoyl-[acyl-carrier protein]. (3R)-3-Hydroxytetradecanoyl-[acyl-carrier protein] + NADP+ <=> 3-Oxotetradecanoyl-[acp] + NADPH + H+ (R04566, EC 1.1.1.100). Catalysed by 3-oxoacyl-[acyl-carrier protein] reductase: B9H02_00790, B9H02_08755.
(23) (3R)-3-Hydroxytetradecanoyl-[acyl-carrier protein] => trans-Tetradec-2-enoyl-[acp]. (3R)-3-Hydroxytetradecanoyl-[acyl-carrier protein] <=> trans-Tetradec-2-enoyl-[acp] + H2O (R04568, EC 4.2.1.59). Catalysed by UDP-3-O-[3-hydroxymyristoyl] N-acetylglucosamine deacetylase / 3-hydroxyacyl-[acyl-carrier-protein] dehydratase: B9H02_02325.
(24) trans-Tetradec-2-enoyl-[acp] => Tetradecanoyl-[acp]. Tetradecanoyl-[acp] + NAD+ <=> trans-Tetradec-2-enoyl-[acp] + NADH + H+ (R04966, EC 1.3.1.9). Catalysed by enoyl-[acyl-carrier protein] reductase I: B9H02_03315. Alternatively: Tetradecanoyl-[acp] + NADP+ <=> trans-Tetradec-2-enoyl-[acp] + NADPH + H+ (R04967, EC 1.3.1.10). Catalysed by enoyl-[acyl-carrier protein] reductase I: B9H02_03315.
(25) Tetradecanoyl-[acp] + Malonyl-[acyl-carrier protein] => 3-Oxohexadecanoyl-[acp]. Tetradecanoyl-[acp] + Malonyl-[acyl-carrier protein] <=> 3-Oxohexadecanoyl-[acp] + CO2 + Acyl-carrier protein (R04968, EC 2.3.1.179). Catalysed by 3-oxoacyl-[acyl-carrier-protein] synthase II: B9H02_00780.
(26) 3-Oxohexadecanoyl-[acp] => (3R)-3-Hydroxypalmitoyl-[acyl-carrier protein]. (3R)-3-Hydroxypalmitoyl-[acyl-carrier protein] + NADP+ <=> 3-Oxohexadecanoyl-[acp] + NADPH + H+ (R04543, EC 1.1.1.100). Catalysed by 3-oxoacyl-[acyl-carrier protein] reductase: B9H02_00790, B9H02_08755.
(27) (3R)-3-Hydroxypalmitoyl-[acyl-carrier protein] => trans-Hexadec-2-enoyl-[acp]. (3R)-3-Hydroxypalmitoyl-[acyl-carrier protein] <=> trans-Hexadec-2-enoyl-[acp] + H2O (R04544, EC 4.2.1.59). Catalysed by UDP-3-O-[3-hydroxymyristoyl] N-acetylglucosamine deacetylase / 3-hydroxyacyl-[acyl-carrier-protein] dehydratase: B9H02_02325.
(28) trans-Hexadec-2-enoyl-[acp] => Hexadecanoyl-[acp]. Hexadecanoyl-[acp] + NAD+ <=> trans-Hexadec-2-enoyl-[acp] + NADH + H+ (R04969, EC 1.3.1.9). Catalysed by enoyl-[acyl-carrier protein] reductase I: B9H02_03315. Alternatively: Hexadecanoyl-[acp] + NADP+ <=> trans-Hexadec-2-enoyl-[acp] + NADPH + H+ (R04970, EC 1.3.1.10). Catalysed by enoyl-[acyl-carrier protein] reductase I: B9H02_03315.

[Fatty acid biosynthesis, initiation (module M00082, complete in this genome)]
(1) Acetyl-CoA => Malonyl-CoA. ATP + Acetyl-CoA + HCO3- <=> ADP + Orthophosphate + Malonyl-CoA (R00742, EC 6.4.1.2). Catalysed by acetyl-CoA carboxylase, biotin carboxylase subunit: B9H02_01335; acetyl-CoA carboxylase carboxyl transferase subunit alpha: B9H02_01355; acetyl-CoA carboxylase carboxyl transferase subunit beta: B9H02_09240; acetyl-CoA carboxylase biotin carboxyl carrier protein: B9H02_01340.
(2) Malonyl-CoA => Malonyl-[acyl-carrier protein]. Malonyl-CoA + Acyl-carrier protein <=> CoA + Malonyl-[acyl-carrier protein] (R01626, EC 2.3.1.39). Catalysed by [acyl-carrier-protein] S-malonyltransferase: B9H02_00795.
(3) From the substrate of step 1: Acetyl-CoA => Acetyl-[acyl-carrier protein]. Reaction R01624. No gene is listed for this step.
(4) Acetyl-[acyl-carrier protein] + Malonyl-[acyl-carrier protein] => Acetoacetyl-[acp]. Reaction R04355 (B9H02_00780), as in step 1 of module M00083.
  Alternative to steps 3-4: Acetyl-CoA + Malonyl-[acyl-carrier protein] => Acetoacetyl-[acp]. Acetyl-CoA + Malonyl-[acyl-carrier protein] <=> Acetoacetyl-[acp] + CoA + CO2 (R10707, EC 2.3.1.180). Catalysed by 3-oxoacyl-[acyl-carrier-protein] synthase III: B9H02_00800.

[Further reactions]
  Hexadecanoic acid => Palmitoyl-CoA. ATP + Hexadecanoic acid + CoA <=> AMP + Palmitoyl-CoA + Diphosphate (R01280, EC 6.2.1.3). Catalysed by long-chain-fatty-acid---CoA ligase: B9H02_06280, B9H02_08750.
  Hexadecanoyl-[acp] => 3-Oxostearoyl-[acp]. Hexadecanoyl-[acp] + Malonyl-[acyl-carrier protein] <=> 3-Oxostearoyl-[acp] + Acyl-carrier protein + CO2 (R07762, EC 2.3.1.179). Catalysed by 3-oxoacyl-[acyl-carrier-protein] synthase II: B9H02_00780.
  3-Oxostearoyl-[acp] => (3R)-3-Hydroxyoctadecanoyl-[acyl-carrier protein]. 3-Oxostearoyl-[acp] + NADPH + H+ <=> (3R)-3-Hydroxyoctadecanoyl-[acyl-carrier protein] + NADP+ (R07763, EC 1.1.1.100). Catalysed by 3-oxoacyl-[acyl-carrier protein] reductase: B9H02_00790, B9H02_08755.
  (2E)-Octadecenoyl-[acp] => Octadecanoyl-[acyl-carrier protein]. (2E)-Octadecenoyl-[acp] + NADH + H+ <=> Octadecanoyl-[acyl-carrier protein] + NAD+ (R07765, EC 1.3.1.9). Catalysed by enoyl-[acyl-carrier protein] reductase I: B9H02_03315.

[Modules complete in this genome]
  beta-Oxidation, acyl-CoA synthesis (M00086)
  Fatty acid biosynthesis, initiation (M00082)
  Fatty acid biosynthesis, elongation (M00083)
